One subsystem of KBase model GCF_000092785.1, a genome-scale metabolic model of Waddlia chondrophila WSU 86-1044: 10 reactions and 10 genes.
The model file names no subsystems; reactions are grouped by the subsystem or pathway that their identifiers have in BiGG, VMH, KEGG or MetaCyc, so a group may be only a fragment of its pathway.

1. Nicotinamide amidohydrolase, EC 3.5.1.19, 3.5.1.4
   H2O + Nicotinamide -> NH3 + Niacin  (cytosol)
   Genes: WCW_RS02575

2. Nicotinate D-ribonucleotide:diphosphate phosphoribosyltransferase, EC 2.4.2.11
   PPi + Nicotinate ribonucleotide <-> PRPP + Niacin  (cytosol)
   Genes: WCW_RS02570

3. Nicotinate-nucleotide:pyrophosphate phosphoribosyltransferase (carboxylating), EC 2.4.2.19
   H+ + PRPP + Quinolinate -> CO2 + PPi + Nicotinate ribonucleotide  (cytosol)
   Genes: WCW_RS06745

4. ATP:nicotinamide-nucleotide adenylyltransferase, EC 2.7.7.1, 2.7.7.18
   ATP + Nicotinate ribonucleotide <-> PPi + Deamido-NAD  (cytosol)
   Genes: WCW_RS06650

5. Deamido-NAD+:L-glutamine amido-ligase (AMP-forming), EC 6.3.5.1
   H2O + ATP + L-Glutamine + Deamido-NAD -> NAD + PPi + AMP + L-Glutamate + 2 H+  (cytosol)
   Genes: WCW_RS01045

6. deamido-NAD+:ammonia ligase (AMP-forming), EC 6.3.1.5, 6.3.5.1
   ATP + NH3 + Deamido-NAD -> NAD + PPi + AMP + 2 H+  (cytosol)
   Genes: WCW_RS01045

7. NADPH:NAD+ oxidoreductase (B-specific), EC 1.6.1.1, 1.6.1.2, 1.6.1.3
   NAD + NADPH <-> NADH + NADP  (cytosol)
   Genes: WCW_RS03440 or (WCW_RS00340 and WCW_RS00345) or WCW_RS00335

8. ATP:NAD+ 2'-phosphotransferase, EC 2.7.1.23
   ATP + NAD <-> NADP + ADP + H+  (cytosol)
   Genes: WCW_RS05600

9. L-aspartate:NADP+ oxidoreductase (deaminating), EC 1.4.1.21
   NADP + L-Aspartate -> NADPH + 2 H+ + Iminoaspartate  (cytosol)

10. glycerone phosphate:iminosuccinate alkyltransferase (cyclizing), EC 2.5.1.72
   Glycerone-phosphate + Iminoaspartate -> 2 H2O + Phosphate + Quinolinate  (cytosol)

Subsystem: Nicotinate and nicotinamide metabolism